# Cardiolipin Biosynthesis CL(8:0/10:0/23:0/25:0) (SMP0304450)

Organism: Mus musculus
Category: Metabolite Pathway / Metabolic

## Summary
Cardiolipin (CL) is an important component of the inner mitochondrial membrane where it constitutes about 20% of the total lipid composition. It is essential for the optimal function of numerous enzymes that are involved in mitochondrial energy metabolism (Wikipedia). Cardiolipin biosynthesis occurs mainly in the mitochondria, but there also exists an alternative synthesis route for CDP-diacylglycerol that takes place in the endoplasmic reticulum. This second route may supplement this pathway. All membrane-localized enzymes are coloured dark green in the image. First, dihydroxyacetone phosphate (or glycerone phosphate) from glycolysis is used by the cytosolic enzyme glycerol-3-phosphate dehydrogenase [NAD(+)] to synthesize sn-glycerol 3-phosphate. Second, the mitochondrial outer membrane enzyme glycerol-3-phosphate acyltransferase esterifies an acyl-group to the sn-1 position of sn-glycerol 3-phosphate to form 1-acyl-sn-glycerol 3-phosphate (lysophosphatidic acid or LPA). Third, the enzyme 1-acyl-sn-glycerol-3-phosphate acyltransferase converts LPA into phosphatidic acid (PA or 1,2-diacyl-sn-glycerol 3-phosphate) by esterifying an acyl-group to the sn-2 position of the glycerol backbone. PA is then transferred to the inner mitochondrial membrane to continue cardiolipin synthesis. Fourth, magnesium-dependent phosphatidate cytidylyltransferase catalyzes the conversion of PA into CDP-diacylglycerol. Fifth, CDP-diacylglycerol--glycerol-3-phosphate 3-phosphatidyltransferase synthesizes phosphatidylglycerophosphate (PGP). Sixth, phosphatidylglycerophosphatase and protein-tyrosine phosphatase dephosphorylates PGP to form phosphatidylglycerol (PG). Last, cardiolipin synthase catalyzes the synthesis of cardiolipin by transferring a phosphatidyl group from a second CDP-diacylglycerol to PG. It requires a divalent metal cation cofactor.

## References
PMID 3027100, PMID 3755721, PMID 3015943, PMID 1721057, PMID 16682971, PMID 16141072